L-tyrosine degradation V (Stickland reaction) in [Clostridium] innocuum
Subsystem of I46 (AGStecher/OMM12-Resource), a genome-scale metabolic model of [Clostridium] innocuum. It holds 12 reactions and 4 genes.

reaction | equation | compartment | EC | gene rule | PMID
L-Tryptophan:2-oxoglutarate aminotransferase | 2-Oxoglutarate + L-Tryptophan <=> L-Glutamate + Indolepyruvate | cytosol | 2.6.1.1, 2.6.1.57, 2.6.1.27 | QQR28024_1 | -
5-Hydroxy-L-tryptophan:2-oxoglutarate aminotransferase | 2-Oxoglutarate + 5-Hydroxy-L-tryptophan <=> L-Glutamate + 5-Hydroxyindolepyruvate | cytosol | 2.6.1.1, 2.6.1.57, 2.6.1.27 | QQR28024_1 | -
Indolelactate:NAD+ oxidoreductase | NAD + Indolelactate <=> H+ + NADH + Indolepyruvate | cytosol | 1.1.1.110, 1.1.1.222 | QQR26568_1 | -
Phenyllactate:NAD+ oxidoreductase | NAD + PLCT <=> H+ + NADH + Phenylpyruvate | cytosol | 1.1.1.110, 1.1.1.222 | QQR26568_1 | -
Phenyllactate:NADP+ oxidoreductase | NADP + PLCT <=> H+ + NADPH + Phenylpyruvate | cytosol | 1.1.1.110, 1.1.1.222 | QQR26568_1 | -
4-hydroxyphenyllactate:NAD+ oxidoreductase | NAD + HPL <=> H+ + NADH + p-hydroxyphenylpyruvate | cytosol | 1.1.1.110, 1.1.1.222 | QQR26568_1 | -
(R)-3-(4-hydroxyphenyl)lactate:NAD+ 2-oxidoreductase | NAD + (R)-3-(4-Hydroxyphenyl)lactate <=> H+ + NADH + p-hydroxyphenylpyruvate | cytosol | 1.1.1.110, 1.1.1.222 | QQR26568_1 | -
4-Hydroxyphenyllactate:NADP+ oxidoreductase | NADP + HPL <=> H+ + NADPH + p-hydroxyphenylpyruvate | cytosol | 1.1.1.110, 1.1.1.222 | QQR26568_1 | -
(R)-3-(4-hydroxyphenyl)lactate:NADP+ 2-oxidoreductase | NADP + (R)-3-(4-Hydroxyphenyl)lactate <=> H+ + NADPH + p-hydroxyphenylpyruvate | cytosol | 1.1.1.110, 1.1.1.222 | QQR26568_1 | -
3-(aryl)acrylate reductase | ETF-Reduced + (E)-Cinnamate => H+ + ETF-Oxidized + Phenylpropanoate | cytosol | 1.3.8.15 | QQR26027_1 or QQR27379_1 | -
3-(aryl)acrylate reductase | ETF-Reduced + (2E)-3-(1H-indol-3-yl)prop-2-enoate => H+ + ETF-Oxidized + 3-(1H-indol-3-yl)propanoate | cytosol | 1.3.8.15 | QQR26027_1 or QQR27379_1 | -
3-(aryl)acrylate reductase | ETF-Reduced + 4-Coumarate => H+ + ETF-Oxidized + Phloretate | cytosol | 1.3.8.15 | QQR26027_1 or QQR27379_1 | -